One subsystem of EMBL GEMs Atopobium vaginae PB189 T1 4, a genome-scale metabolic model of Atopobium vaginae PB189 T1 4: 5 reactions and 3 genes.
The model file names no subsystems; reactions are grouped by the subsystem or pathway that their identifiers have in BiGG, VMH, KEGG or MetaCyc, so a group may be only a fragment of its pathway.

1. Murein polymerizing transglycosylase
   2 Undecaprenyl-diphospho-N-acetylmuramoyl-(N-acetylglucosamine)-L-ala-D-glu-meso-2,6-diaminopimeloyl-D-ala-D-ala [cytosol] => 2 H+ [cytosol] + 2 Undecaprenyl diphosphate [cytosol] + Two linked disacharide pentapeptide murein units (uncrosslinked, middle of chain) [periplasm]
   Genes: WP_006303960.1 or WP_006304234.1

2. Murein crosslinking transpeptidase 1A:(A2pm->D-ala) (periplasm)
   Two linked disacharide pentapeptide murein units (uncrosslinked, middle of chain) => D-Alanine + Two disacharide linked murein units, pentapeptide crosslinked tetrapeptide (A2pm->D-ala) (middle of chain)  (periplasm)
   Genes: WP_006303941.1

3. Murein D,D-carboxypeptidase (murein5px4p) (periplasm), EC 3.4.16.4
   H2O + Two disacharide linked murein units, pentapeptide crosslinked tetrapeptide (A2pm->D-ala) (middle of chain) => D-Alanine + Two disacharide linked murein units, tetrapeptide corsslinked tetrapeptide (A2pm->D-ala) (middle of chain)  (periplasm)

4. Murein crosslinking transpeptidase 1B:(A2pm->A2pm) (periplasm)
   Two linked disacharide pentapeptide murein units (uncrosslinked, middle of chain) => D-Alanyl-D-alanine + Two disacharide linked murein units, pentapeptide corsslinked tripeptide (A2pm->A2pm) (middle of chain)  (periplasm)
   Genes: WP_006303941.1

5. Murein L,D-carboxypeptidase (murein5px3p) (periplasm), EC 3.4.17.13
   H2O + Two disacharide linked murein units, pentapeptide corsslinked tripeptide (A2pm->A2pm) (middle of chain) => D-Alanyl-D-alanine + Two disacharide linked murein units, tripeptide crosslinked tripeptide (A2pm->A2pm) (middle of chain)  (periplasm)

Subsystem: Murein Biosynthesis